Histidine metabolism in an organism or community that the file does not name
Subsystem of Tepidimicrobiaceae_MAG_01_testmultiplegenomes (TheMEMOLab/SalmonMicrobialGenomeAtlas_SMGA), a genome-scale metabolic model of an organism or community that the file does not name. It holds 5 reactions and 8 genes.
The model file names no subsystems; reactions are grouped by the subsystem or pathway that their identifiers have in BiGG, VMH, KEGG or MetaCyc, so a group may be only a fragment of its pathway.

1. L histidine ammonia lyase urocanate forming, EC 4.3.1.3
   L-Histidine → Ammonium + Urocanate  (cytosol)
   Genes: Tepidimicrobiaceae_MAG_01__testmultiplegenomes.RAST.CDS.1090 or Tepidimicrobiaceae_MAG_01__testmultiplegenomes.RAST.CDS.1496

2. 4 5 Dihydro 4 oxo 5 imidazolepropanoate hydro lyase, EC 4.2.1.49
   H+ + 4-Imidazolone-5-propanoate ⇌ H2O + Urocanate  (cytosol)
   Genes: Tepidimicrobiaceae_MAG_01__testmultiplegenomes.RAST.CDS.1494 or Tepidimicrobiaceae_MAG_01__testmultiplegenomes.RAST.CDS.1089 or Tepidimicrobiaceae_MAG_01__testmultiplegenomes.RAST.CDS.1495

3. 4 imidazolone 5 propanoate amidohydrolase, EC 3.5.2.7
   H2O + H+ + 4-Imidazolone-5-propanoate → N-Formimidoyl-L-glutamate  (cytosol)
   Genes: Tepidimicrobiaceae_MAG_01__testmultiplegenomes.RAST.CDS.759

4. 5 Formiminotetrahydrofolate L glutamate N formiminotransferase, EC 2.1.2.5
   L-Glutamate + 5-Formiminotetrahydrofolate ⇌ 5,6,7,8-Tetrahydrofolate + N-Formimidoyl-L-glutamate  (cytosol)
   Genes: Tepidimicrobiaceae_MAG_01__testmultiplegenomes.RAST.CDS.61 or Tepidimicrobiaceae_MAG_01__testmultiplegenomes.RAST.CDS.61

5. 5 Amino 2 oxopentanoate 2 oxoglutarate aminotransferase, EC 2.6.1.9
   2-Oxoglutarate + L-Histidinol phosphate ⇌ L-Glutamate + 3-(Imidazol-4-yl)-2-oxopropyl phosphate  (cytosol)
   Genes: Tepidimicrobiaceae_MAG_01__testmultiplegenomes.RAST.CDS.1112 and Tepidimicrobiaceae_MAG_01__testmultiplegenomes.RAST.CDS.1112